Path2Models BMID000000141423: Tyrosine metabolism
Organism: Vibrio cholerae IEC224
11 reactions and 9 genes.
The model assigns no subsystems; reactions are grouped by the KEGG pathway of their KEGG reaction, so a group may be only a fragment of its pathway. Arrows are two-way because the pipeline did not curate directions.

- 2 H(+) + succinate(2-) + NADPH ⇌ 4-oxobutanoate + H2O + NADP(+) in the intracellular. Succinate-semialdehyde:NADP+ oxidoreductase (EC 1.2.1.16, 1.2.1.79), encoded by O3Y_08460.
- 2 H(+) + NADH(2-) + succinate(2-) ⇌ 4-oxobutanoate + H2O + NAD(+) in the intracellular. Succinate-semialdehyde:NAD+ oxidoreductase (EC 1.2.1.16, 1.2.1.24), encoded by O3Y_08460.
- 3,4-dihydroxyphenylethyleneglycol + NAD(+) ⇌ H(+) + NADH(2-) + 3,4-dihydroxymandelaldehyde in the intracellular. 3,4-dihydroxyphenylethyleneglycol:NAD+ oxidoreductase (EC 1.1.1.1), encoded by O3Y_09825.
- 4-maleylacetoacetate ⇌ 4-fumarylacetoacetate(2-) in the intracellular. 4-Maleylacetoacetate cis-trans-isomerase (EC 5.2.1.2), encoded by O3Y_06270.
- H2O + 4-fumarylacetoacetate(2-) ⇌ H(+) + acetoacetate + fumarate(2-) in the intracellular. 4-fumarylacetoacetate fumarylhydrolase (EC 3.7.1.2), encoded by O3Y_06265.
- H(+) + 4-maleylacetoacetate ⇌ homogentisate + dioxygen in the intracellular. Homogentisate:oxygen 1,2-oxidoreductase (decyclizing) (EC 1.13.11.5), encoded by O3Y_06260.
- CO(2) + homogentisate ⇌ 3-(4-hydroxyphenyl)pyruvate + dioxygen in the intracellular. 4-Hydroxyphenylpyruvate:oxygen oxidoreductase (hydroxylating,decarboxylating) (EC 1.13.11.27), encoded by O3Y_06255.
- 2-oxoglutarate + L-tyrosine zwitterion ⇌ 3-(4-hydroxyphenyl)pyruvate + L-glutamate in the intracellular. L-tyrosine:2-oxoglutarate aminotransferase (EC 2.6.1.1, 2.6.1.5, 2.6.1.57, 2.6.1.9), encoded by O3Y_05285 or O3Y_06015.
- H(+) + H2O + dioxygen + L-tyrosine zwitterion ⇌ H(+) + NH4(+) + 3-(4-hydroxyphenyl)pyruvate + hydrogen peroxide in the intracellular. L-Tyrosine:oxygen oxidoreductase (deaminating) (EC 1.4.3.2), encoded by O3Y_05285 or O3Y_06015.
- pyruvate + L-tyrosine zwitterion ⇌ 3-(4-hydroxyphenyl)pyruvate + L-alanine zwitterion in the intracellular. L-tyrosine:pyruvate aminotransferase (EC 2.6.1.58), encoded by O3Y_05285 or O3Y_06015.
- (3E)-5-oxopent-3-ene-1,2,5-tricarboxylate ⇌ 5-Carboxy-2-oxohept-3-enedioate in the intracellular. 5-Carboxymethyl-2-hydroxymuconate delta2,delta4-2-oxo,delta3-isomerase (EC 5.3.3.10), encoded by O3Y_12765.